One subsystem of 824.5 (emmamglass/PATHGENN), a genome-scale metabolic model of Campylobacter gracilis: 14 reactions and 13 genes.
The model file names no subsystems; reactions are grouped by the subsystem or pathway that their identifiers have in BiGG, VMH, KEGG or MetaCyc, so a group may be only a fragment of its pathway.
The model names genes by KEGG entries, such as sat:SYN_01128. These are probably homologs, not this organism's own genes.

- UDP-L-Ara4O + L-Glutamate ⇌ UDP-L-Ara4N + 2-Oxoglutarate in the cytosol. rxn07474 (EC 2.6.1.87, 2.6.1.92), encoded by sat:SYN_01128 or nsa:Nitsa_0395.
- CDP-4-dehydro-3,6-dideoxy-D-glucose + H2O + NAD ⇌ CDP-4-dehydro-6-deoxy-D-glucose + NADH + H+ in the cytosol. CDP-4-dehydro-3,6-dideoxy-D-glucose:NAD+ 3-oxydoreductase (EC 1.17.1.1), encoded by adn:Alide_3615 or cgra:CGRAC_1919.
- H2O + NADP + CDP-4-dehydro-3,6-dideoxy-D-glucose ⇌ NADPH + H+ + CDP-4-dehydro-6-deoxy-D-glucose in the cytosol. CDP-4-dehydro-3,6-dideoxy-D-glucose:NADP+ 3-oxydoreductase (EC 1.17.1.1), encoded by adn:Alide_3615 or cgra:CGRAC_1919.
- NADP + UDP-MurNAc ⇌ UDP-N-acetylglucosamine enolpyruvate + NADPH + H+ in the cytosol. UDP-N-acetylmuramate:NADP+ oxidoreductase (EC 1.1.1.158, 1.3.1.98), encoded by cgra:CGRAC_0088.
- UDP-MurNAc + NAD ⇌ NADH + H+ + UDP-N-acetylglucosamine enolpyruvate in the cytosol. UDP-N-acetylmuramate:NADP+ oxidoreductase (EC 1.1.1.158, 1.3.1.98), encoded by cgra:CGRAC_0088.
- D-Glucosamine phosphate ⇌ D-Glucosamine1-phosphate in the cytosol. Phosphoglucosamine Mutase (EC 5.4.2.10), encoded by cgra:CGRAC_2182.
- Acetyl-CoA + D-Glucosamine1-phosphate → CoA + H+ + N-Acetyl-D-glucosamine1-phosphate in the cytosol. Glucosamine-1-Phosphate N-Acetyltransferase (EC 2.3.1.157), encoded by cgra:CGRAC_1432.
- N-Acetyl-D-glucosamine1-phosphate + UTP ⇌ PPi + UDP-N-acetylglucosamine in the cytosol. Udp-N-Acetylglucosamine Diphosphorylase (EC 2.7.7.23), encoded by cgra:CGRAC_1432.
- UDP-N-acetylglucosamine ⇌ UDP-N-acetyl-D-mannosamine in the cytosol. UDP-N-acetyl-D-glucosamine 2-epimerase (EC 5.1.3.14), encoded by cgra:CGRAC_0729.
- 2 NAD + UDP-N-acetyl-D-mannosamine + H2O ⇌ UDP-N-acetyl-D-mannosaminouronate + 2 NADH + 3 H+ in the cytosol. UDP-N-acetyl-D-mannosamine:NAD+ 1-oxidoreductase (EC 1.1.1.-, 1.1.1.336), encoded by cgra:CGRAC_0730.
- UDP-N-acetylglucosamine → UDP-2-acetamido-2,6-dideoxy-beta-L-arabino-4-hexulose + H2O in the cytosol. Udp-N-Acetylglucosamine Hydro-Lyase (Inverting; Udp-2-Acetamido-2,6-Dideoxy-Beta-L-Arabino-Hexos-4-Ulose-Forming) (EC 4.2.1.115), encoded by bby:CY96_17855.
- UDP-N-acetylglucosamine + Phosphoenolpyruvate → UDP-N-acetylglucosamine enolpyruvate + Phosphate in the cytosol. Phosphoenolpyruvate:Udp-N-Acetyl-D-Glucosamine 1-Carboxyvinyl-Transferase (EC 2.5.1.7), encoded by cgra:CGRAC_1119.
- CDP-glucose → CDP-4-dehydro-6-deoxy-D-glucose + H2O in the cytosol. CDPglucose 4,6-hydro-lyase (EC 4.2.1.45), encoded by cgra:CGRAC_1924.
- UDP-N-acetyl-D-galactosamine + H2O + 2 NAD ⇌ UDP-N-acetyl-D-galactosaminuronic acid + 2 NADH + 3 H+ in the cytosol. rxn04703 (EC 1.1.1.-), encoded by cgra:CGRAC_0961.

Genes: sat:SYN_01128, nsa:Nitsa_0395, cgra:CGRAC_0730, cgra:CGRAC_0729, adn:Alide_3615, cgra:CGRAC_1919, bby:CY96_17855, cgra:CGRAC_0088, cgra:CGRAC_2182, cgra:CGRAC_1924, cgra:CGRAC_1119, cgra:CGRAC_0961, cgra:CGRAC_1432

Subsystem: Amino sugar and nucleotide sugar metabolism